NT5051 (franciscozorrilla/melanie_screen_GEMs): Cysteine Metabolism
Organism: an organism or community that the file does not name
9 reactions and 17 genes.
The model file names no subsystems; reactions are grouped by the subsystem or pathway that their identifiers have in BiGG, VMH, KEGG or MetaCyc, so a group may be only a fragment of its pathway.

- Cys-Gly + H2O -> L-Cysteine + Glycine in the cytosol. Alanyl aminopeptidase (cys-gly) (EC 3.4.13.18), encoded by NZ_JAHOKL010000005_1_80.
- L-Cysteine + H2O -> Hydrogen sulfide + Ammonium + Pyruvate in the cytosol. Cysteine Desulfhydrase (EC 4.4.1.8), encoded by NZ_JAHOKL010000004_1_257.
- O-Acetyl-L-serine + Hydrogen sulfide -> Acetate + L-Cysteine + H+ in the cytosol. Cysteine synthase (EC 2.5.1.65), encoded by NZ_JAHOKL010000003_1_239 or NZ_JAHOKL010000011_1_36 or NZ_JAHOKL010000012_1_72.
- 2-Oxoglutarate + L-Cysteine <-> L-Glutamate + Mercaptopyruvate in the cytosol. Cysteine transaminase (EC 2.6.1.3), encoded by NZ_JAHOKL010000006_1_44.
- ATP + GTP + H2O + Sulfate -> Adenosine 5'-phosphosulfate + GDP + Phosphate + Diphosphate in the cytosol. Sulfate adenyltransferase (EC 2.7.7.4), encoded by NZ_JAHOKL010000001_1_163 or NZ_JAHOKL010000003_1_70 or (NZ_JAHOKL010000001_1_162 and NZ_JAHOKL010000001_1_163) or (NZ_JAHOKL010000001_1_163 and NZ_JAHOKL010000007_1_93).
- Adenosine 5'-phosphosulfate + ATP -> ADP + H+ + 3'-Phosphoadenylyl sulfate in the cytosol. Adenylyl-sulfate kinase (EC 2.7.1.25), encoded by NZ_JAHOKL010000001_1_164 or NZ_JAHOKL010000004_1_49.
- 3'-Phosphoadenylyl sulfate + Reduced thioredoxin -> 2 H+ + Adenosine 3',5'-bisphosphate + Sulfite + Oxidized thioredoxin in the cytosol. Phosphoadenylyl-sulfate reductase (thioredoxin) (EC 1.8.4.8), encoded by NZ_JAHOKL010000004_1_250 or NZ_JAHOKL010000005_1_29.
- H2O + Adenosine 3',5'-bisphosphate -> AMP + Phosphate in the cytosol. 3',5'-bisphosphate nucleotidase (EC 3.1.3.7), encoded by NZ_JAHOKL010000001_1_166 or NZ_JAHOKL010000005_1_67.
- Acetyl-CoA + L-Serine <-> O-Acetyl-L-serine + CoA in the cytosol. Serine O-acetyltransferase (EC 2.3.1.30), encoded by NZ_JAHOKL010000003_1_240.

Genes: NZ_JAHOKL010000001_1_164, NZ_JAHOKL010000004_1_49, NZ_JAHOKL010000005_1_80, NZ_JAHOKL010000001_1_166, NZ_JAHOKL010000005_1_67, NZ_JAHOKL010000004_1_257, NZ_JAHOKL010000003_1_239, NZ_JAHOKL010000011_1_36, NZ_JAHOKL010000012_1_72, NZ_JAHOKL010000006_1_44, NZ_JAHOKL010000004_1_250, NZ_JAHOKL010000005_1_29, NZ_JAHOKL010000001_1_163, NZ_JAHOKL010000003_1_70, NZ_JAHOKL010000001_1_162, NZ_JAHOKL010000007_1_93, NZ_JAHOKL010000003_1_240